One subsystem of AGORA2 Streptococcus anginosus ERR2221320, a genome-scale metabolic model of Streptococcus anginosus ERR2221320, version 2.01: 15 reactions and 20 genes.

1. acetaldehyde dehydrogenase (acetylating), EC 1.2.1.10
   Acetaldehyde + CoA + NAD+ <-> Acetyl-CoA + H+ + NADH  (cytosol)
   Genes: ERR2221320.contigs.RAST.CDS.195
   MetaNetX MNXR353

2. Acetyl-CoA:carbon-dioxide ligase (ADP-forming), EC 6.4.1.2
   Acetyl-CoA + Carboxybiotin-carboxyl-carrier protein -> Holocarboxylase (biotin covalent bound to Lys residue of apoC) + Malonyl-CoA  (cytosol)
   Genes: ERR2221320.contigs.RAST.CDS.136 and ERR2221320.contigs.RAST.CDS.135
   MetaNetX MNXR48676

3. phosphotransacetylase, EC 2.3.1.8
   Acetyl-CoA + phosphate <-> Acetyl phosphate + CoA  (cytosol)
   Genes: ERR2221320.contigs.RAST.CDS.1357
   MetaNetX MNXR4502

4. acetate kinase, EC 2.7.2.1
   Acetate + ATP <-> Acetyl phosphate + ADP  (cytosol)
   Genes: ERR2221320.contigs.RAST.CDS.308
   MetaNetX MNXR390

5. alcohol dehydrogenase (glycerol), EC 1.1.1.1
   D-Glyceraldehyde + H+ + NADH <-> Glycerol + NAD+  (cytosol)
   Genes: ERR2221320.contigs.RAST.CDS.1755 or ERR2221320.contigs.RAST.CDS.195
   MetaNetX MNXR68334

6. Lactaldehyde Dehydrogenase, EC 1.2.1.22
   H2O + (S)-lactaldehyde + NAD+ -> 2 H+ + L-lactate + NADH  (cytosol)
   Genes: ERR2221320.contigs.RAST.CDS.197
   Rhea 14280; KEGG R01446; MetaNetX MNXR101018

7. L-Lactate dehydrogenase, irreversible
   2 Ferricytochrome c + L-lactate -> 2 Ferrocytochrome C + 2 H+ + Pyruvate  (cytosol)
   Genes: ERR2221320.contigs.RAST.CDS.1227 or ERR2221320.contigs.RAST.CDS.584

8. pyruvate formate lyase, EC 2.3.1.54
   CoA + Pyruvate -> Acetyl-CoA + Formate  (cytosol)
   Genes: (ERR2221320.contigs.RAST.CDS.1164 or ERR2221320.contigs.RAST.CDS.338) or (ERR2221320.contigs.RAST.CDS.401 or ERR2221320.contigs.RAST.CDS.1157)
   MetaNetX MNXR4175

9. pyruvate oxidase, EC 1.2.3.3
   H+ + O2 + phosphate + Pyruvate -> Acetyl phosphate + CO2 + Hydrogen peroxide  (cytosol)
   Genes: ERR2221320.contigs.RAST.CDS.1671
   MetaNetX MNXR4372

10. L-Lactate dehydrogenase (ubiquinone), EC 1.1.2.3
   L-lactate + Ubiquinone-8 -> Pyruvate + Ubiquinol-8  (cytosol)
   Genes: ERR2221320.contigs.RAST.CDS.1227 or ERR2221320.contigs.RAST.CDS.584
   MetaNetX MNXR55668

11. L-Lactate dehydrogenase (menaquinone), EC 1.1.2.3
   L-lactate + Menaquinone 8 -> Menaquinol 8 + Pyruvate  (cytosol)
   Genes: ERR2221320.contigs.RAST.CDS.584 or ERR2221320.contigs.RAST.CDS.1227
   MetaNetX MNXR69304

12. phosphoenolpyruvate carboxylase, reversible, EC 4.1.1.31
   H+ + Oxaloacetate + phosphate <-> CO2 + H2O + Phosphoenolpyruvate  (cytosol)
   Genes: ERR2221320.contigs.RAST.CDS.1206
   MetaNetX MNXR4381

13. Dihydroxyacetone phosphotransferase, EC 2.7.1.121
   glycerone + Phosphoenolpyruvate -> Dihydroxyacetone phosphate + Pyruvate  (cytosol)
   Genes: ERR2221320.contigs.RAST.CDS.178 or ERR2221320.contigs.RAST.CDS.178 or ERR2221320.contigs.RAST.CDS.177 or ERR2221320.contigs.RAST.CDS.176
   MetaNetX MNXR1539

14. Hydroxyacylglutathione Hydrolase, EC 3.1.2.6
   H2O + (R)-S-lactoylglutathionate(1-) -> Reduced glutathione + H+ + D-lactate  (cytosol)
   Genes: ERR2221320.contigs.RAST.CDS.708
   Rhea 25248; KEGG R01736; MetaNetX MNXR100353

15. Lactoylglutathione Lyase, EC 4.4.1.5
   Reduced glutathione + methylglyoxal -> (R)-S-lactoylglutathionate(1-)  (cytosol)
   Genes: ERR2221320.contigs.RAST.CDS.841
   Rhea 19072; KEGG R02530; MetaNetX MNXR100355

Subsystem: Pyruvate metabolism